A KEGG organism pathway
Organism: Kluyvera genomosp. 3 (Prokaryotes > Bacteria > Enterobacteria > Kluyvera)
The steps and any description are KEGG's general ones. This genome's genes are matched to them by orthology.
Only part of this genome's gene assignments is listed here. (part 9 of 10)

[Further reactions]
  ADP-ribose <=> D-Ribose 5-phosphate. ADP-ribose + H2O <=> AMP + D-Ribose 5-phosphate (R01054, EC 3.6.1.13, 3.6.1.-). Catalysed by ADP-ribose diphosphatase: nudF (GY169_03655); ADP compounds hydrolase: nudE (GY169_02160).
  Butanal <=> Butanoyl-CoA. Butanal + CoA + NAD+ <=> Butanoyl-CoA + NADH + H+ (R01172, EC 1.2.1.10). Catalysed by acetaldehyde dehydrogenase (acetylating): GY169_15055; acetaldehyde dehydrogenase / alcohol dehydrogenase: adhE; acetaldehyde dehydrogenase: GY169_10885.
  2-Oxosuccinamate <=> Oxaloacetate. 2-Oxosuccinamate + H2O <=> Oxaloacetate + Ammonia (R00348, EC 3.5.1.3). Catalysed by omega-amidase: GY169_18870.
  Acyl-[acyl-carrier protein] <=> trans-2,3-Dehydroacyl-[acyl-carrier protein]. Acyl-[acyl-carrier protein] + NADP+ <=> trans-2,3-Dehydroacyl-[acyl-carrier protein] + NADPH + H+ (R01404, EC 1.3.1.10). Catalysed by enoyl-[acyl-carrier protein] reductase I: fabI.
  5-Methylcytosine <=> Thymine. 5-Methylcytosine + H2O <=> Thymine + Ammonia (R01411, EC 3.5.4.1). Catalysed by cytosine/creatinine deaminase: GY169_02900.
  1,4-beta-D-Xylan <=> D-Xylose. D-Xylose + 1,4-beta-D-Xylan <=> 1,4-beta-D-Xylan + H2O (R01433, EC 3.2.1.37). Catalysed by xylan 1,4-beta-xylosidase: GY169_04435.
  D-Xylose <=> D-Xylulose (R01432, EC 5.3.1.5). Catalysed by xylose isomerase: xylA.
  Cob(I)alamin <=> Cobamide coenzyme. ATP + Cob(I)alamin <=> Triphosphate + Cobamide coenzyme (R01492, EC 2.5.1.17). Catalysed by cob(I)alamin adenosyltransferase: cobO.
  Deoxycytidine <=> dCMP. dCMP + H2O <=> Deoxycytidine + Orthophosphate (R01664, EC 3.1.3.5, 3.1.3.89, 3.1.3.-). Catalysed by 5'-nucleotidase: GY169_16910; 5'/3'-nucleotidase: surE; 5'-deoxynucleotidase: yfbR; pyrimidine 5'-nucleotidase: yjjG; 5'-nucleotidase / UDP-sugar diphosphatase: GY169_17575.
  Pyridoxal <=> Pyridoxine. Pyridoxine + NADP+ <=> Pyridoxal + NADPH + H+ (R01708, EC 1.1.1.65). Catalysed by pyridoxine 4-dehydrogenase: GY169_10900.
  Pyridoxal <=> Pyridoxamine. Pyridoxamine + H2O + Oxygen <=> Pyridoxal + Ammonia + Hydrogen peroxide (R01710, EC 1.4.3.5). Catalysed by pyridoxamine 5'-phosphate oxidase: pdxH.
  Pyridoxal <=> Pyridoxine. Pyridoxine + Oxygen <=> Pyridoxal + Hydrogen peroxide (R01711, EC 1.4.3.5). Catalysed by pyridoxamine 5'-phosphate oxidase: pdxH.
  (R)-S-Lactoylglutathione <=> (R)-Lactate. (R)-S-Lactoylglutathione + H2O <=> Glutathione + (R)-Lactate (R01736, EC 3.1.2.6). Catalysed by hydroxyacylglutathione hydrolase: GY169_15610, gloB (GY169_18940).
  2-Keto-D-gluconic acid <=> D-Gluconic acid. D-Gluconic acid + NADP+ <=> 2-Keto-D-gluconic acid + NADPH + H+ (R01739, EC 1.1.1.215). Catalysed by glyoxylate/hydroxypyruvate/2-ketogluconate reductase: ghrB.
  O-Acetyl-L-homoserine <=> L-Homoserine. Acetyl-CoA + L-Homoserine <=> CoA + O-Acetyl-L-homoserine (R01776, EC 2.3.1.31). Catalysed by homoserine O-succinyltransferase/O-acetyltransferase: metA.
  Quinate <=> 3-Dehydroquinate. Quinate + PQQ <=> PQQH2 + 3-Dehydroquinate (R01873, EC 1.1.5.8). Catalysed by quinate dehydrogenase (quinone): GY169_11020.
  Glutathionylspermidine <=> Spermidine + Glutathione. ATP + Glutathione + Spermidine <=> ADP + Orthophosphate + Glutathionylspermidine (R01917, EC 6.3.1.8). Catalysed by glutathionylspermidine amidase/synthetase: gss (GY169_03850).
  Glutathionylspermidine <=> Spermidine + Glutathione. Glutathionylspermidine + H2O <=> Glutathione + Spermidine (R01918, EC 3.5.1.78). Catalysed by glutathionylspermidine amidase/synthetase: gss.
  O-Acetyl-L-homoserine <=> L-Homocysteine. O-Acetyl-L-homoserine + Thiosulfate + Thioredoxin + H+ <=> L-Homocysteine + Sulfite + Thioredoxin disulfide + Acetate (R02026). Catalysed by cystathionine gamma-synthase: metB.
  Mannitol <=> D-Mannitol 1-phosphate. D-Mannitol 1-phosphate + H2O <=> Mannitol + Orthophosphate (R02167, EC 3.1.3.22). Catalysed by mannitol-1-/sugar-/sorbitol-6-phosphatase: GY169_07160; mannitol-1-/sugar-/sorbitol-6-/2-deoxyglucose-6-phosphatase: hxpB (GY169_13910).
  D-Mannitol 1-phosphate <=> D-Fructose 6-phosphate. D-Mannitol 1-phosphate + NAD+ <=> D-Fructose 6-phosphate + NADH + H+ (R00758, EC 1.1.1.17). Catalysed by mannitol-1-phosphate 5-dehydrogenase: GY169_16500.
  (S)-Lactaldehyde <=> Methylglyoxal. (S)-Lactaldehyde + NAD+ <=> Methylglyoxal + NADH + H+ (R10715, EC 1.1.1.6). Catalysed by glycerol dehydrogenase: GY169_22895.
  Arachidonate <=> Phosphatidylcholine. Phosphatidylcholine + H2O <=> 1-Acyl-sn-glycero-3-phosphocholine + Arachidonate (R01317, EC 3.1.1.4). Catalysed by phospholipase A1/A2: pldA.
  Nicotinamide-beta-riboside <=> Nicotinamide. Nicotinamide-beta-riboside + Orthophosphate <=> Nicotinamide + alpha-D-Ribose 1-phosphate (R02294, EC 2.4.2.1). Catalysed by purine-nucleoside phosphorylase: xapA; purine-nucleoside phosphorylase: deoD.
  Nicotinamide-beta-riboside <=> Nicotinamide D-ribonucleotide. Nicotinamide D-ribonucleotide + H2O <=> Nicotinamide-beta-riboside + Orthophosphate (R02323, EC 3.1.3.5). Catalysed by 5'-nucleotidase: GY169_16910; 5'/3'-nucleotidase: surE; 5'-nucleotidase / UDP-sugar diphosphatase: GY169_17575.
  Nicotinamide D-ribonucleotide <=> NAD+. NAD+ + H2O <=> AMP + Nicotinamide D-ribonucleotide (R00103, EC 3.6.1.22, 3.6.1.9). Catalysed by NAD+ diphosphatase: nudC; nucleoside triphosphate diphosphatase: mazG.
  Nicotinamide D-ribonucleotide <=> NAD+. ATP + Nicotinamide D-ribonucleotide <=> Diphosphate + NAD+ (R00137, EC 2.7.7.1, 2.7.7.18). Catalysed by nicotinate-nucleotide adenylyltransferase: nadD; HTH-type transcriptional regulator, transcriptional repressor of NAD biosynthesis genes: nadR.
  Nicotinamide D-ribonucleotide <=> Nicotinate D-ribonucleotide. Nicotinamide D-ribonucleotide + H2O <=> Nicotinate D-ribonucleotide + Ammonia (R02322, EC 3.5.1.42). Catalysed by nicotinamide-nucleotide amidase: pncC (GY169_05275).
  Nicotinamide-beta-riboside <=> Nicotinamide D-ribonucleotide. ATP + Nicotinamide-beta-riboside <=> ADP + Nicotinamide D-ribonucleotide (R02324, EC 2.7.1.22). Catalysed by HTH-type transcriptional regulator, transcriptional repressor of NAD biosynthesis genes: nadR.
  L-Rhamnose <=> L-Rhamnulose (R02437, EC 5.3.1.14). Catalysed by L-rhamnose isomerase: rhaA (GY169_23080).
  L-Rhamnulose <=> L-Rhamnulose 1-phosphate. ATP + L-Rhamnulose <=> ADP + L-Rhamnulose 1-phosphate (R03014, EC 2.7.1.5). Catalysed by rhamnulokinase: rhaB.
  L-Rhamnulose 1-phosphate <=> Glycerone phosphate. L-Rhamnulose 1-phosphate <=> Glycerone phosphate + (S)-Lactaldehyde (R02263, EC 4.1.2.19). Catalysed by rhamnulose-1-phosphate aldolase: rhaD.
  Deoxycytidine <=> Deoxyuridine. Deoxycytidine + H2O <=> Deoxyuridine + Ammonia (R02485, EC 3.5.4.5). Catalysed by cytidine deaminase: cdd.
  Deoxyuridine <=> dUMP. ATP + Deoxyuridine <=> ADP + dUMP (R02099, EC 2.7.1.21). Catalysed by thymidine kinase: tdk.
  Deoxyuridine <=> dUMP. dUMP + H2O <=> Deoxyuridine + Orthophosphate (R02102, EC 3.1.3.5, 3.1.3.89, 3.1.3.-). Catalysed by 5'-nucleotidase: GY169_16910; 5'/3'-nucleotidase: surE; 5'-deoxynucleotidase: yfbR; pyrimidine 5'-nucleotidase: yjjG; 5'-nucleotidase / UDP-sugar diphosphatase: GY169_17575.
  Deoxyuridine <=> Uracil. Deoxyuridine + Orthophosphate <=> Uracil + 2-Deoxy-D-ribose 1-phosphate (R02484, EC 2.4.2.3, 2.4.2.4, 2.4.2.1). Catalysed by uridine phosphorylase: udp; thymidine phosphorylase: deoA; purine-nucleoside phosphorylase: xapA; purine-nucleoside phosphorylase: deoD.
  (R)-Lactaldehyde <=> Methylglyoxal. (R)-Lactaldehyde + NAD+ <=> Methylglyoxal + NADH + H+ (R02527, EC 1.1.1.79). Catalysed by glyoxylate/hydroxypyruvate reductase: ghrA.
  (R)-S-Lactoylglutathione <=> Methylglyoxal. (R)-S-Lactoylglutathione <=> Glutathione + Methylglyoxal (R02530, EC 4.4.1.5). Catalysed by lactoylglutathione lyase: gloA (GY169_12615).
  Mannitol <=> D-Mannitol 1-phosphate. Protein N(pi)-phospho-L-histidine + Mannitol <=> Protein histidine + D-Mannitol 1-phosphate (R02704, EC 2.7.1.197). Catalysed by mannitol PTS system EIICBA or EIICB component: GY169_16495.
  beta-D-Fructose 6-phosphate <=> alpha-D-Glucose 6-phosphate. alpha-D-Glucose 6-phosphate <=> beta-D-Fructose 6-phosphate (R02740, EC 5.3.1.9). Catalysed by glucose-6-phosphate isomerase: pgi.
  2-Deoxy-D-ribose 1-phosphate <=> 2-Deoxy-D-ribose 5-phosphate (R02749, EC 5.4.2.7). Catalysed by phosphopentomutase: deoB.
  2-Deoxy-D-ribose 5-phosphate <=> D-Glyceraldehyde 3-phosphate. 2-Deoxy-D-ribose 5-phosphate <=> D-Glyceraldehyde 3-phosphate + Acetaldehyde (R01066, EC 4.1.2.4). Catalysed by deoxyribose-phosphate aldolase: deoC (GY169_20265).
  2-Deoxy-D-ribose 5-phosphate <=> Deoxyribose. 2-Deoxy-D-ribose 5-phosphate + ADP <=> Deoxyribose + ATP (R02750, EC 2.7.1.15). Catalysed by ribokinase: rbsK.
  3-Oxoacyl-[acyl-carrier protein] <=> (3R)-3-Hydroxyacyl-[acyl-carrier protein]. (3R)-3-Hydroxyacyl-[acyl-carrier protein] + NADP+ <=> 3-Oxoacyl-[acyl-carrier protein] + NADPH + H+ (R02767, EC 1.1.1.100). Catalysed by 3-oxoacyl-[acyl-carrier protein] reductase: GY169_09915, fabG, GY169_15125.
  (3R)-3-Hydroxyacyl-[acyl-carrier protein] <=> trans-2,3-Dehydroacyl-[acyl-carrier protein]. (3R)-3-Hydroxyacyl-[acyl-carrier protein] <=> trans-2,3-Dehydroacyl-[acyl-carrier protein] + H2O (R10208, EC 4.2.1.59). Catalysed by 3-hydroxyacyl-[acyl-carrier protein] dehydratase / trans-2-decenoyl-[acyl-carrier protein] isomerase: fabA; 3-hydroxyacyl-[acyl-carrier-protein] dehydratase: fabZ.
  UDP-N-acetylmuramoyl-L-alanine <=> UDP-N-acetylmuramoyl-L-alanyl-D-glutamate. ATP + UDP-N-acetylmuramoyl-L-alanine + D-Glutamate <=> ADP + Orthophosphate + UDP-N-acetylmuramoyl-L-alanyl-D-glutamate (R02783, EC 6.3.2.9). Catalysed by UDP-N-acetylmuramoylalanine--D-glutamate ligase: murD (GY169_19565).
  UDP-N-acetylmuramoyl-L-alanyl-gamma-D-glutamyl-L-lysine <=> UDPMurNAc(oyl-L-Ala-D-gamma-Glu-L-Lys-D-Ala-D-Ala). ATP + UDP-N-acetylmuramoyl-L-alanyl-gamma-D-glutamyl-L-lysine + D-Alanyl-D-alanine <=> ADP + Orthophosphate + UDPMurNAc(oyl-L-Ala-D-gamma-Glu-L-Lys-D-Ala-D-Ala) (R04573, EC 6.3.2.10). Catalysed by UDP-N-acetylmuramoyl-tripeptide--D-alanyl-D-alanine ligase: murF.
  UDPMurNAc(oyl-L-Ala-D-gamma-Glu-L-Lys-D-Ala-D-Ala) <=> MurAc(oyl-L-Ala-D-gamma-Glu-L-Lys-D-Ala-D-Ala)-diphospho-undecaprenol. UDPMurNAc(oyl-L-Ala-D-gamma-Glu-L-Lys-D-Ala-D-Ala) + di-trans,poly-cis-Undecaprenyl phosphate <=> UMP + MurAc(oyl-L-Ala-D-gamma-Glu-L-Lys-D-Ala-D-Ala)-diphospho-undecaprenol (R05629, EC 2.7.8.13). Catalysed by phospho-N-acetylmuramoyl-pentapeptide-transferase: mraY.
  MurAc(oyl-L-Ala-D-gamma-Glu-L-Lys-D-Ala-D-Ala)-diphospho-undecaprenol <=> Undecaprenyl-diphospho-N-acetylmuramoyl-(N-acetylglucosamine)-L-alanyl-gamma-D-glutamyl-L-lysyl-D-alanyl-D-alanine. MurAc(oyl-L-Ala-D-gamma-Glu-L-Lys-D-Ala-D-Ala)-diphospho-undecaprenol + UDP-N-acetyl-alpha-D-glucosamine <=> Undecaprenyl-diphospho-N-acetylmuramoyl-(N-acetylglucosamine)-L-alanyl-gamma-D-glutamyl-L-lysyl-D-alanyl-D-alanine + UDP (R05662, EC 2.4.1.227). Catalysed by UDP-N-acetylglucosamine--N-acetylmuramyl-(pentapeptide) pyrophosphoryl-undecaprenol N-acetylglucosamine transferase: murG.
  XTP <=> Xanthosine 5'-phosphate. XTP + H2O <=> Xanthosine 5'-phosphate + Diphosphate (R02720, EC 3.6.1.66). Catalysed by XTP/dITP diphosphohydrolase: GY169_04020.
  Pantetheine <=> Pantetheine 4'-phosphate. ATP + Pantetheine <=> ADP + Pantetheine 4'-phosphate (R02971, EC 2.7.1.33). Catalysed by type I pantothenate kinase: coaA.
  3-Mercaptolactate <=> Mercaptopyruvate. 3-Mercaptolactate + NAD+ <=> Mercaptopyruvate + NADH + H+ (R03104, EC 1.1.1.27). Catalysed by L-lactate dehydrogenase: GY169_11390.
  UDP-N-acetylmuramoyl-L-alanine <=> UDP-N-acetylmuramate. ATP + UDP-N-acetylmuramate + L-Alanine <=> ADP + Orthophosphate + UDP-N-acetylmuramoyl-L-alanine (R03193, EC 6.3.2.8). Catalysed by UDP-N-acetylmuramate--alanine ligase: murC (GY169_19550).
  O-Acetyl-L-homoserine <=> L-Cystathionine. O-Acetyl-L-homoserine + L-Cysteine <=> L-Cystathionine + Acetate (R03217, EC 2.5.1.48). Catalysed by cystathionine gamma-synthase: metB.
  3-Hydroxyphenylacetate <=> 3,4-Dihydroxyphenylacetate. 3-Hydroxyphenylacetate + Oxygen + NADH + H+ <=> 3,4-Dihydroxyphenylacetate + NAD+ + H2O (R03299, EC 1.14.14.9). Catalysed by 4-hydroxyphenylacetate 3-monooxygenase: hpaB; flavin reductase (NADH): GY169_18490.
  2-Carboxy-2,5-dihydro-5-oxofuran-2-acetate <=> 3-Carboxy-cis,cis-muconate (R03307, EC 5.5.1.2). Catalysed by 3-carboxy-cis,cis-muconate cycloisomerase: GY169_06655, GY169_12175.
  3-Carboxy-cis,cis-muconate <=> 3,4-Dihydroxybenzoate. 3,4-Dihydroxybenzoate + Oxygen <=> 3-Carboxy-cis,cis-muconate (R01631, EC 1.13.11.3). Catalysed by protocatechuate 3,4-dioxygenase, alpha subunit: pcaG (GY169_11035); protocatechuate 3,4-dioxygenase, beta subunit: pcaH (GY169_11040).
  3-(2,3-Dihydroxyphenyl)propanoate <=> 2-Hydroxy-6-oxonona-2,4-diene-1,9-dioate. 3-(2,3-Dihydroxyphenyl)propanoate + Oxygen <=> 2-Hydroxy-6-oxonona-2,4-diene-1,9-dioate (R04376, EC 1.13.11.16). Catalysed by 2,3-dihydroxyphenylpropionate 1,2-dioxygenase: mhpB.
  2-Carboxy-2,5-dihydro-5-oxofuran-2-acetate <=> 2-Oxo-2,3-dihydrofuran-5-acetate. 2-Carboxy-2,5-dihydro-5-oxofuran-2-acetate <=> 2-Oxo-2,3-dihydrofuran-5-acetate + CO2 (R03470, EC 4.1.1.44). Catalysed by 4-carboxymuconolactone decarboxylase: GY169_11690, pcaC (GY169_12165), GY169_22940.
  2',3'-Cyclic AMP <=> 3'-AMP. 2',3'-Cyclic AMP + H2O <=> 3'-AMP (R03537, EC 3.1.4.16). Catalysed by 2',3'-cyclic-nucleotide 2'-phosphodiesterase / 3'-nucleotidase: GY169_01840, cpdB (GY169_21150).
  3'-AMP <=> Adenosine. 3'-AMP + H2O <=> Adenosine + Orthophosphate (R01562, EC 3.1.3.6). Catalysed by 2',3'-cyclic-nucleotide 2'-phosphodiesterase / 3'-nucleotidase: GY169_01840, cpdB; 5'/3'-nucleotidase: surE.
  2',3'-Cyclic UMP <=> 3'-UMP. 2',3'-Cyclic UMP + H2O <=> 3'-UMP (R03538, EC 3.1.4.16). Catalysed by 2',3'-cyclic-nucleotide 2'-phosphodiesterase / 3'-nucleotidase: GY169_01840, cpdB.
  3'-UMP <=> Uridine. 3'-UMP + H2O <=> Uridine + Orthophosphate (R01877, EC 3.1.3.6). Catalysed by 2',3'-cyclic-nucleotide 2'-phosphodiesterase / 3'-nucleotidase: GY169_01840, cpdB; 5'/3'-nucleotidase: surE.
  Carbamate <=> Carbamoyl phosphate. ATP + Carbamate <=> ADP + Carbamoyl phosphate (R01395, EC 2.7.2.2, 6.3.5.5). Catalysed by carbamate kinase: arcC; carbamoyl-phosphate synthase large subunit: carB; carbamoyl-phosphate synthase small subunit: carA.
  L-Selenocysteine <=> L-Alanine + Hydrogen selenide. L-Selenocysteine + Reduced acceptor <=> Hydrogen selenide + L-Alanine + Acceptor (R03599, EC 4.4.1.16). Catalysed by cysteine desulfurase / selenocysteine lyase: sufS (GY169_13040).
  Hydrogen selenide <=> Selenophosphoric acid. ATP + Hydrogen selenide + H2O <=> AMP + Selenophosphoric acid + Orthophosphate (R03595, EC 2.7.9.3). Catalysed by selenide, water dikinase: selD (GY169_14100).
  Selenophosphoric acid <=> L-Selenocysteinyl-tRNA(Sec). L-Seryl-tRNA(Sec) + Selenophosphoric acid <=> L-Selenocysteinyl-tRNA(Sec) + Orthophosphate (R08219, EC 2.9.1.1). Catalysed by L-seryl-tRNA(Ser) seleniumtransferase: selA (GY169_01320), GY169_20970.
  Linoleate <=> Phosphatidylcholine. Phosphatidylcholine + H2O <=> 1-Acyl-sn-glycero-3-phosphocholine + Linoleate (R07064, EC 3.1.1.4). Catalysed by phospholipase A1/A2: pldA.
  Glutaminyl-tRNA <=> L-Glutamine. ATP + L-Glutamine + tRNA(Gln) <=> AMP + Diphosphate + Glutaminyl-tRNA (R03652, EC 6.1.1.18). Catalysed by glutaminyl-tRNA synthetase: glnS (GY169_16885).
  Aminoacetone <=> Methylglyoxal. Aminoacetone + H2O + Oxygen <=> Methylglyoxal + Ammonia + Hydrogen peroxide (R02529, EC 1.4.3.21). Catalysed by primary-amine oxidase: tynA.
  Phylloquinone <=> Phylloquinol. Phylloquinone + NADH + H+ <=> Phylloquinol + NAD+ (R03816, EC 1.6.5.2). Catalysed by NAD(P)H dehydrogenase (quinone): wrbA; NAD(P)H dehydrogenase (quinone): GY169_21160.
  2',3'-Cyclic CMP <=> 3'-CMP. 2',3'-Cyclic CMP + H2O <=> 3'-CMP (R03929, EC 3.1.4.16). Catalysed by 2',3'-cyclic-nucleotide 2'-phosphodiesterase / 3'-nucleotidase: GY169_01840, cpdB.
  3'-CMP <=> Cytidine. 3'-CMP + H2O <=> Cytidine + Orthophosphate (R02370, EC 3.1.3.6). Catalysed by 2',3'-cyclic-nucleotide 2'-phosphodiesterase / 3'-nucleotidase: GY169_01840, cpdB; 5'/3'-nucleotidase: surE.
  3-Hydroxyisovaleryl-CoA <=> 3-Methylcrotonyl-CoA. 3-Hydroxyisovaleryl-CoA <=> 3-Methylcrotonyl-CoA + H2O (R04137, EC 4.2.1.17). Catalysed by enoyl-CoA hydratase: GY169_11950; 3-hydroxyacyl-CoA dehydrogenase / enoyl-CoA hydratase / 3-hydroxybutyryl-CoA epimerase: fadJ; 3-hydroxyacyl-CoA dehydrogenase / enoyl-CoA hydratase / 3-hydroxybutyryl-CoA epimerase / enoyl-CoA isomerase: fadB.
  alpha-D-Galactosyl-(1->4)-beta-D-galactosyl-(1->4)-beta-D-glucosyl-(1<->1)-ceramide <=> Lactosylceramide. alpha-D-Galactosyl-(1->4)-beta-D-galactosyl-(1->4)-beta-D-glucosyl-(1<->1)-ceramide + H2O <=> D-Galactose + Lactosylceramide (R03618, EC 3.2.1.22). Catalysed by alpha-galactosidase: GY169_14520; alpha-galactosidase: GY169_13950, GY169_19390.
  (2S,3S)-3-Hydroxy-2-methylbutanoyl-CoA <=> 2-Methylacetoacetyl-CoA. (2S,3S)-3-Hydroxy-2-methylbutanoyl-CoA + NAD+ <=> 2-Methylacetoacetyl-CoA + NADH + H+ (R04203, EC 1.1.1.35). Catalysed by 3-hydroxyacyl-CoA dehydrogenase / enoyl-CoA hydratase / 3-hydroxybutyryl-CoA epimerase: fadJ; 3-hydroxyacyl-CoA dehydrogenase / enoyl-CoA hydratase / 3-hydroxybutyryl-CoA epimerase / enoyl-CoA isomerase: fadB.
  (2S,3S)-3-Hydroxy-2-methylbutanoyl-CoA <=> 2-Methylbut-2-enoyl-CoA. (2S,3S)-3-Hydroxy-2-methylbutanoyl-CoA <=> 2-Methylbut-2-enoyl-CoA + H2O (R04204, EC 4.2.1.17). Catalysed by enoyl-CoA hydratase: GY169_11950; 3-hydroxyacyl-CoA dehydrogenase / enoyl-CoA hydratase / 3-hydroxybutyryl-CoA epimerase: fadJ; 3-hydroxyacyl-CoA dehydrogenase / enoyl-CoA hydratase / 3-hydroxybutyryl-CoA epimerase / enoyl-CoA isomerase: fadB.
  (1E)-4-Oxobut-1-ene-1,2,4-tricarboxylate <=> (1E,3E)-4-Hydroxybuta-1,3-diene-1,2,4-tricarboxylate (R07839, EC 5.3.2.8). Catalysed by 4-oxalomesaconate tautomerase: GY169_11615.
  4-Carboxy-4-hydroxy-2-oxoadipate <=> (1E)-4-Oxobut-1-ene-1,2,4-tricarboxylate. 4-Carboxy-4-hydroxy-2-oxoadipate <=> (1E)-4-Oxobut-1-ene-1,2,4-tricarboxylate + H2O (R04478, EC 4.2.1.83). Catalysed by 4-oxalomesaconate hydratase: galB (GY169_11625).
  3-(3-Hydroxyphenyl)propanoic acid <=> 3-(2,3-Dihydroxyphenyl)propanoate. 3-(3-Hydroxyphenyl)propanoic acid + Oxygen + NADH + H+ <=> 3-(2,3-Dihydroxyphenyl)propanoate + H2O + NAD+ (R06786, EC 1.14.13.127). Catalysed by 3-(3-hydroxy-phenyl)propionate hydroxylase: GY169_10865.
  Phenylpropanoate <=> cis-3-(Carboxy-ethyl)-3,5-cyclo-hexadiene-1,2-diol. Phenylpropanoate + Oxygen + NADH + H+ <=> cis-3-(Carboxy-ethyl)-3,5-cyclo-hexadiene-1,2-diol + NAD+ (R06782, EC 1.14.12.19). Catalysed by 3-phenylpropionate/trans-cinnamate dioxygenase ferredoxin reductase component: GY169_05925; 3-phenylpropionate/trans-cinnamate dioxygenase subunit alpha: GY169_05945; 3-phenylpropionate/trans-cinnamate dioxygenase subunit beta: GY169_05940.
  cis-3-(Carboxy-ethyl)-3,5-cyclo-hexadiene-1,2-diol <=> 3-(2,3-Dihydroxyphenyl)propanoate. cis-3-(Carboxy-ethyl)-3,5-cyclo-hexadiene-1,2-diol + NAD+ <=> 3-(2,3-Dihydroxyphenyl)propanoate + NADH + H+ (R06784, EC 1.3.1.87). Catalysed by 2,3-dihydroxy-2,3-dihydrophenylpropionate dehydrogenase: hcaB.
  Se-Methyl-L-selenocysteine <=> Methaneselenol. Se-Methyl-L-selenocysteine + H2O <=> Pyruvate + Ammonia + Methaneselenol (R09366, EC 4.4.1.1). Catalysed by cystathionine gamma-lyase: GY169_03940.
  L-Selenocysteine <=> L-Selenocystathionine. O-Phosphorylhomoserine + L-Selenocysteine <=> L-Selenocystathionine + Orthophosphate (R04944, EC 2.5.1.48). Catalysed by cystathionine gamma-synthase: metB.
  L-Selenocystathionine <=> Selenohomocysteine. L-Selenocystathionine + H2O <=> Selenohomocysteine + Ammonia + Pyruvate (R04941, EC 4.4.1.13). Catalysed by cysteine-S-conjugate beta-lyase: metC; cysteine-S-conjugate beta-lyase: GY169_03285, GY169_12415.
  Selenohomocysteine <=> L-Selenomethionine. Selenohomocysteine + 5-Methyltetrahydropteroyltri-L-glutamate <=> L-Selenomethionine + Tetrahydropteroyltri-L-glutamate (R09365, EC 2.1.1.13, 2.1.1.14). Catalysed by 5-methyltetrahydrofolate--homocysteine methyltransferase: metH; 5-methyltetrahydropteroyltriglutamate--homocysteine methyltransferase: GY169_07255, metE.
  L-Selenomethionine <=> Methaneselenol. L-Selenomethionine + H2O <=> Methaneselenol + Ammonia + 2-Oxobutanoate (R04770, EC 4.4.1.1). Catalysed by cystathionine gamma-lyase: GY169_03940.
  L-Selenomethionine <=> Selenomethionyl-tRNA(Met). ATP + L-Selenomethionine + tRNA(Met) <=> AMP + Diphosphate + Selenomethionyl-tRNA(Met) (R04773, EC 6.1.1.10). Catalysed by methionyl-tRNA synthetase: metG (GY169_08115).
  L-Selenocysteine <=> L-Selenocystathionine. O-Succinyl-L-homoserine + L-Selenocysteine <=> L-Selenocystathionine + Succinate (R04946, EC 2.5.1.48). Catalysed by cystathionine gamma-synthase: metB.
  2',3'-Cyclic GMP <=> Guanosine 3'-phosphate. 2',3'-Cyclic GMP + H2O <=> Guanosine 3'-phosphate (R05135, EC 3.1.4.16). Catalysed by 2',3'-cyclic-nucleotide 2'-phosphodiesterase / 3'-nucleotidase: GY169_01840, cpdB.
  Guanosine 3'-phosphate <=> Guanosine. Guanosine 3'-phosphate + H2O <=> Guanosine + Orthophosphate (R02148, EC 3.1.3.6). Catalysed by 2',3'-cyclic-nucleotide 2'-phosphodiesterase / 3'-nucleotidase: GY169_01840, cpdB; 5'/3'-nucleotidase: surE.
  trans-3-Chloroallyl aldehyde <=> trans-3-Chloro-2-propene-1-ol. trans-3-Chloro-2-propene-1-ol + NAD+ <=> trans-3-Chloroallyl aldehyde + NADH + H+ (R05233, EC 1.1.1.1). Catalysed by S-(hydroxymethyl)glutathione dehydrogenase / alcohol dehydrogenase: GY169_11010; acetaldehyde dehydrogenase / alcohol dehydrogenase: adhE; alcohol dehydrogenase, propanol-preferring: adhP; alcohol dehydrogenase: yiaY, fucO.
  cis-3-Chloroallyl aldehyde <=> cis-3-Chloro-2-propene-1-ol. cis-3-Chloro-2-propene-1-ol + NAD+ <=> cis-3-Chloroallyl aldehyde + NADH + H+ (R05234, EC 1.1.1.1). Catalysed by S-(hydroxymethyl)glutathione dehydrogenase / alcohol dehydrogenase: GY169_11010; acetaldehyde dehydrogenase / alcohol dehydrogenase: adhE; alcohol dehydrogenase, propanol-preferring: adhP; alcohol dehydrogenase: yiaY, fucO.
  Fluorene <=> Fluoren-9-ol. Fluorene + Oxygen + NADH + H+ <=> Fluoren-9-ol + NAD+ + H2O (R05422, EC 1.14.12.12, 1.14.12.-). Catalysed by naphthalene 1,2-dioxygenase ferredoxin component: GY169_11705; naphthalene 1,2-dioxygenase ferredoxin reductase component: GY169_11720.
  cis-2-Chloro-4-carboxymethylenebut-2-en-1,4-olide <=> 2-Chloromaleylacetate. cis-2-Chloro-4-carboxymethylenebut-2-en-1,4-olide + H2O <=> 2-Chloromaleylacetate (R05511, EC 3.1.1.45). Catalysed by carboxymethylenebutenolidase: GY169_22415.
  D-Galactarate <=> 5-Dehydro-4-deoxy-D-glucarate. D-Galactarate <=> 5-Dehydro-4-deoxy-D-glucarate + H2O (R05608, EC 4.2.1.42). Catalysed by galactarate dehydratase: garD (GY169_03340).
  Reduced riboflavin <=> Riboflavin. Reduced riboflavin + NADP+ <=> Riboflavin + NADPH + H+ (R05707, EC 1.5.1.41). Catalysed by NAD(P)H-flavin reductase: fre.
  Cobalt-precorrin 3 <=> Cobalt-precorrin 4. Cobalt-precorrin 3 + S-Adenosyl-L-methionine <=> Cobalt-precorrin 4 + S-Adenosyl-L-homocysteine (R05809, EC 2.1.1.131). Catalysed by precorrin-3B C17-methyltransferase / cobalt-factor III methyltransferase: GY169_04815.
  L-Allothreonine <=> Glycine. L-Allothreonine <=> Glycine + Acetaldehyde (R06171, EC 4.1.2.48). Catalysed by threonine aldolase: ltaE.
  1-(1-Alkenyl)-sn-glycero-3-phosphoethanolamine <=> O-1-Alk-1-enyl-2-acyl-sn-glycero-3-phosphoethanolamine. O-1-Alk-1-enyl-2-acyl-sn-glycero-3-phosphoethanolamine + H2O <=> 1-(1-Alkenyl)-sn-glycero-3-phosphoethanolamine + Carboxylate (R07379, EC 3.1.1.4). Catalysed by phospholipase A1/A2: pldA.
  Anthracene <=> Anthracene-cis-1,2-dihydrodiol. Anthracene + Oxygen + NADH + H+ <=> Anthracene-cis-1,2-dihydrodiol + NAD+ (R07704, EC 1.14.12.12). Catalysed by naphthalene 1,2-dioxygenase ferredoxin component: GY169_11705; naphthalene 1,2-dioxygenase ferredoxin reductase component: GY169_11720.
  (R)-Lipoate <=> Lipoyl-AMP. ATP + (R)-Lipoate <=> Diphosphate + Lipoyl-AMP (R07770, EC 6.3.1.20). Catalysed by lipoate---protein ligase: lplA.
  4-Fluorocatechol <=> 3-Fluoro-cis,cis-muconate. 4-Fluorocatechol + Oxygen <=> 3-Fluoro-cis,cis-muconate (R08115, EC 1.13.11.1). Catalysed by catechol 1,2-dioxygenase: catA.
  3-Fluoro-cis,cis-muconate <=> 4-Fluoromuconolactone (R08116, EC 5.5.1.1). Catalysed by muconate cycloisomerase: GY169_09935.
  4-Fluoromuconolactone <=> 2-Maleylacetate. 4-Fluoromuconolactone + H2O <=> 2-Maleylacetate + Hydrofluoric acid (R08121, EC 3.1.1.45). Catalysed by carboxymethylenebutenolidase: GY169_22415.
  N-Acetyl-D-galactosamine <=> N-Acetyl-D-galactosamine 6-phosphate. N-Acetyl-D-galactosamine + Protein N(pi)-phospho-L-histidine <=> N-Acetyl-D-galactosamine 6-phosphate + Protein histidine (R08366, EC 2.7.1.-). Catalysed by N-acetylgalactosamine PTS system EIIB component: agaV (GY169_03325).
  N-Acetyl-D-galactosamine 6-phosphate <=> D-Galactosamine 6-phosphate. N-Acetyl-D-galactosamine 6-phosphate + H2O <=> D-Galactosamine 6-phosphate + Acetate (R05168, EC 3.5.1.-). Catalysed by N-acetylgalactosamine-6-phosphate deacetylase: nagA (GY169_03305).
  FADH2 <=> FAD. FADH2 + NAD+ <=> FAD + NADH + H+ (R09748, EC 1.5.1.36). Catalysed by flavin reductase (NADH): GY169_18490.
  Reduced riboflavin <=> Riboflavin. Reduced riboflavin + NAD+ <=> Riboflavin + NADH + H+ (R09750, EC 1.5.1.36, 1.5.1.41). Catalysed by flavin reductase (NADH): GY169_18490; NAD(P)H-flavin reductase: fre.
  Linamarin <=> Acetone cyanohydrin. Linamarin + H2O <=> Acetone cyanohydrin + beta-D-Glucose (R10040, EC 3.2.1.21). Catalysed by beta-glucosidase: bglX, GY169_13525.
  Propane-1,2-diol <=> Hydroxyacetone. Propane-1,2-diol + NAD+ <=> Hydroxyacetone + NADH + H+ (R10717, EC 1.1.1.6). Catalysed by glycerol dehydrogenase: GY169_22895.
  L-Allothreonine <=> L-2-Amino-3-oxobutanoic acid. L-Allothreonine + NADP+ <=> L-2-Amino-3-oxobutanoic acid + NADPH + H+ (R10851, EC 1.1.1.381). Catalysed by 3-hydroxy acid dehydrogenase / malonic semialdehyde reductase: ydfG.
  (S)-2-Aminobutanoate <=> 2-Oxobutanoate. (S)-2-Aminobutanoate + 2-Oxoglutarate <=> 2-Oxobutanoate + L-Glutamate (R10991, EC 2.6.1.42). Catalysed by branched-chain amino acid aminotransferase: GY169_22760.
  (S)-2-Aminobutanoate <=> gamma-L-Glutamyl-L-2-aminobutyrate. ATP + L-Glutamate + (S)-2-Aminobutanoate <=> ADP + Orthophosphate + gamma-L-Glutamyl-L-2-aminobutyrate (R10993, EC 6.3.2.2). Catalysed by glutamate---cysteine ligase: gshA.
  gamma-L-Glutamyl-L-2-aminobutyrate <=> Ophthalmate. ATP + gamma-L-Glutamyl-L-2-aminobutyrate + Glycine <=> ADP + Orthophosphate + Ophthalmate (R10994, EC 6.3.2.3). Catalysed by glutathione synthase: gshB.
  (R)-Lipoate <=> Enzyme N6-(lipoyl)lysine. ATP + (R)-Lipoate + [Lipoyl-carrier protein]-L-lysine <=> Protein N6-(lipoyl)lysine + AMP + Diphosphate (R11143, EC 6.3.1.20). Catalysed by lipoate---protein ligase: lplA.
  Oxamate <=> Oxalate. Oxamate + H2O <=> Oxalate + Ammonia (R11617, EC 3.5.1.126). Catalysed by oxamate amidohydrolase: GY169_21870.
  H. pylori KDO2-lipid IVA <=> Stearoyl-KDO2-lipid IVA. Octadecanoyl-[acyl-carrier protein] + H. pylori KDO2-lipid IVA <=> Stearoyl-KDO2-lipid IVA + Acyl-carrier protein (R12193, EC 2.3.1.-). Catalysed by Kdo2-lipid IVA lauroyltransferase/acyltransferase: GY169_14805.
  Acyl-[acyl-carrier protein] <=> Acyl phosphate. Acyl-[acyl-carrier protein] + Orthophosphate <=> Acyl phosphate + Acyl-carrier protein (R12240, EC 2.3.1.274). Catalysed by phosphate acyltransferase: plsX (GY169_14625).
  (R)-Lipoate <=> Lipoylprotein. ATP + (R)-Lipoate + Glycine cleavage system H <=> Lipoylprotein + AMP + Diphosphate (R12433, EC 6.3.1.20). Catalysed by lipoate---protein ligase: lplA.
  Dihydrolipoate <=> Dihydrolipoyl-AMP. ATP + Dihydrolipoate <=> Dihydrolipoyl-AMP + Diphosphate (R12434). Catalysed by lipoate---protein ligase: lplA.
  Daidzin <=> Daidzein. Daidzin + H2O <=> Daidzein + beta-D-Glucose (R13051, EC 3.2.1.21). Catalysed by beta-glucosidase: bglX, GY169_13525.
  D-Cysteate <=> Pyruvate. D-Cysteate + H2O <=> Pyruvate + HSO3- + Ammonia (R13759). Catalysed by L-cysteate sulfo-lyase: GY169_04400.
  Acyl-[acyl-carrier protein] + Malonyl-[acyl-carrier protein] <=> 3-Oxoacyl-[acyl-carrier protein] + CO2 + Acyl-carrier protein (R02768, EC 2.3.1.179, 2.3.1.41). Catalysed by 3-oxoacyl-[acyl-carrier-protein] synthase I: fabB, GY169_15305; 3-oxoacyl-[acyl-carrier-protein] synthase II: fabF, GY169_15320.

[Other genes on the map]
  cydX (GY169_16690): (GenBank) cytochrome bd-I oxidase subunit CydX [K00424; EC 7.1.1.7]
  atpB (GY169_00090): F-type H+-transporting ATPase subunit a [K02108]
  atpF (GY169_00100): F-type H+-transporting ATPase subunit b [K02109]
  atpE (GY169_00095): F-type H+-transporting ATPase subunit c [K02110]
  atpA (GY169_00110): (GenBank) F0F1 ATP synthase subunit alpha [K02111; EC 7.1.2.2, 7.2.2.1]
  atpD (GY169_00120): (GenBank) F0F1 ATP synthase subunit beta [K02112; EC 7.1.2.2, 7.2.2.1]
  atpH (GY169_00105): F-type H+-transporting ATPase subunit delta [K02113]
  atpC (GY169_00125): F-type H+-transporting ATPase subunit epsilon [K02114]
  atpG (GY169_00115): F-type H+-transporting ATPase subunit gamma [K02115]
  nagB (GY169_16895): (GenBank) glucosamine-6-phosphate deaminase [K02564; EC 3.5.99.6]
  rfaC (GY169_01180): (GenBank) lipopolysaccharide heptosyltransferase RfaC [K02841; EC 2.4.99.23]
  rfaF (GY169_01185): (GenBank) ADP-heptose--LPS heptosyltransferase RfaF [K02843; EC 2.4.99.24]
  rfaP (GY169_01160): (GenBank) lipopolysaccharide core heptose(I) kinase RfaP [K02848; EC 2.7.1.235]
  rfaQ (GY169_01150): (GenBank) lipopolysaccharide core heptosyltransferase RfaQ [K02849; EC 2.4.99.25]
  waaO (GY169_01165): UDP-glucose:(glucosyl)LPS alpha-1,3-glucosyltransferase [K03275; EC 2.4.1.-]
  GY169_01140: lipopolysaccharide 1,2-glucosyltransferase [K03278; EC 2.4.1.44]
  GY169_12965: peptidoglycan synthase [K03587; EC 3.4.16.4]
  GY169_19585: peptidoglycan glycosyltransferase FtsI [K03587; EC 3.4.16.4]
  mtgA (GY169_02935): (GenBank) monofunctional biosynthetic peptidoglycan transglycosylase [K03814; EC 2.4.99.28]
  GY169_12795: NAD(P)/FAD-dependent oxidoreductase [K03885; EC 1.6.5.9]
  mrcB (GY169_19235): (GenBank) bifunctional glycosyl transferase/transpeptidase [K05365; EC 2.4.99.28, 3.4.16.4]
  mrcA (GY169_02165): (GenBank) peptidoglycan glycosyltransferase/peptidoglycan DD-transpeptidase MrcA [K05366; EC 2.4.99.28, 3.4.16.4]
  pbpC (GY169_06065): (GenBank) peptidoglycan glycosyltransferase PbpC [K05367; EC 2.4.99.28]
  mrdA (GY169_09295): (GenBank) penicillin-binding protein 2 [K05515; EC 3.4.16.4]
  mrdA (GY169_17055): (GenBank) peptidoglycan DD-transpeptidase MrdA [K05515; EC 3.4.16.4]
  dacD (GY169_08565): (GenBank) serine-type D-Ala-D-Ala carboxypeptidase DacD [K07258; EC 3.4.16.4]
  dacC (GY169_16120): (GenBank) serine-type D-Ala-D-Ala carboxypeptidase [K07258; EC 3.4.16.4]
  dacA (GY169_17070): (GenBank) D-alanyl-D-alanine carboxypeptidase DacA [K07258; EC 3.4.16.4]
  dacB (GY169_03060): (GenBank) serine-type D-Ala-D-Ala carboxypeptidase [K07259; EC 3.4.16.4, 3.4.21.-]
  pbp4b (GY169_10930): (GenBank) penicillin binding protein PBP4B [K21469; EC 3.4.16.4]

This pathway is Metabolic pathways - Kluyvera genomosp. 3.
KEGG pathway kgn01100
